A KEGG organism pathway
Organism: Mesorhizobium sp. WSM4904 (Prokaryotes > Bacteria > Alphaproteobacteria > Mesorhizobium)
The steps and any description are KEGG's general ones. This genome's genes are matched to them by orthology.
Only part of this genome's gene assignments is listed here.

[Reactions]
* Iminoaspartate => Quinolinate. Quinolinate + 2 H2O + Orthophosphate <=> Iminoaspartate + Glycerone phosphate (R04292, EC 2.5.1.72). Catalysed by quinolinate synthase: nadA (QAZ47_07170), nadA (QAZ47_14080).
* Quinolinate => Nicotinate D-ribonucleotide. Nicotinate D-ribonucleotide + Diphosphate + CO2 <=> Quinolinate + 5-Phospho-alpha-D-ribose 1-diphosphate (R03348, EC 2.4.2.19). Catalysed by nicotinate-nucleotide pyrophosphorylase (carboxylating): nadC (QAZ47_07160), nadC (QAZ47_13845), nadC (QAZ47_14070).
* Nicotinate D-ribonucleotide <=> Nicotinate. Nicotinate D-ribonucleotide + Diphosphate + ADP + Orthophosphate <=> Nicotinate + 5-Phospho-alpha-D-ribose 1-diphosphate + ATP + H2O + H+ (R01724, EC 6.3.4.21). Catalysed by nicotinate phosphoribosyltransferase: pncB (QAZ47_02205).
* Nicotinate D-ribonucleotide => Nicotinate D-ribonucleoside. Nicotinate D-ribonucleotide + H2O <=> Nicotinate D-ribonucleoside + Orthophosphate (R03346, EC 3.1.3.5). Catalysed by 5'/3'-nucleotidase: surE (QAZ47_18200).
* Nicotinate D-ribonucleoside <=> Nicotinate. Nicotinate D-ribonucleoside + Orthophosphate <=> Nicotinate + alpha-D-Ribose 1-phosphate + H+ (R02295, EC 2.4.2.1). Catalysed by purine-nucleoside phosphorylase: QAZ47_19940.
* Deamino-NAD+ => Nicotinate D-ribonucleotide. Deamino-NAD+ + H2O <=> AMP + Nicotinate D-ribonucleotide (R03004, EC 3.6.1.22, 3.6.1.9). Catalysed by NAD+ diphosphatase: nudC (QAZ47_00335); nucleoside triphosphate diphosphatase: mazG (QAZ47_21325).
* Nicotinamide => Nicotinate. Nicotinamide + H2O <=> Nicotinate + Ammonia (R01268, EC 3.5.1.19). Catalysed by nicotinamidase/pyrazinamidase: pncA (QAZ47_02165).
* NAD+ => Nicotinamide D-ribonucleotide. NAD+ + H2O <=> AMP + Nicotinamide D-ribonucleotide (R00103, EC 3.6.1.22, 3.6.1.9). Catalysed by NAD+ diphosphatase: nudC; nucleoside triphosphate diphosphatase: mazG.
* NAD+ <=> NADP+. NADPH + NAD+ <=> NADP+ + NADH (R00112, EC 1.6.1.1). Catalysed by NAD(P) transhydrogenase: sthA (QAZ47_22365).
* Nicotinamide D-ribonucleotide => Nicotinamide-beta-riboside. Nicotinamide D-ribonucleotide + H2O <=> Nicotinamide-beta-riboside + Orthophosphate (R02323, EC 3.1.3.5). Catalysed by 5'/3'-nucleotidase: surE.
* Nicotinamide-beta-riboside <=> Nicotinamide. Nicotinamide-beta-riboside + Orthophosphate <=> Nicotinamide + alpha-D-Ribose 1-phosphate (R02294, EC 2.4.2.1). Catalysed by purine-nucleoside phosphorylase: QAZ47_19940.

This pathway is Nicotinate and nicotinamide metabolism - Mesorhizobium sp. WSM4904.
KEGG pathway mews00760
Class: Metabolism > Metabolism of cofactors and vitamins
